Cardiolipin Biosynthesis CL(14:0/i-14:0/18:0/i-21:0) (SMP0203031, PW204724)

Organism: Homo sapiens
Category: Metabolite Pathway / Metabolic

Description:
Cardiolipin (CL) is an important component of the inner mitochondrial membrane where it constitutes about 20% of the total lipid composition. It is essential for the optimal function of numerous enzymes that are involved in mitochondrial energy metabolism (Wikipedia). Cardiolipin biosynthesis occurs mainly in the mitochondria, but there also exists an alternative synthesis route for CDP-diacylglycerol that takes place in the endoplasmic reticulum. This second route may supplement this pathway. All membrane-localized enzymes are coloured dark green in the image. First, dihydroxyacetone phosphate (or glycerone phosphate) from glycolysis is used by the cytosolic enzyme glycerol-3-phosphate dehydrogenase [NAD(+)] to synthesize sn-glycerol 3-phosphate. Second, the mitochondrial outer membrane enzyme glycerol-3-phosphate acyltransferase esterifies an acyl-group to the sn-1 position of sn-glycerol 3-phosphate to form 1-acyl-sn-glycerol 3-phosphate (lysophosphatidic acid or LPA). Third, the enzyme 1-acyl-sn-glycerol-3-phosphate acyltransferase converts LPA into phosphatidic acid (PA or 1,2-diacyl-sn-glycerol 3-phosphate) by esterifying an acyl-group to the sn-2 position of the glycerol backbone. PA is then transferred to the inner mitochondrial membrane to continue cardiolipin synthesis. Fourth, magnesium-dependent phosphatidate cytidylyltransferase catalyzes the conversion of PA into CDP-diacylglycerol. Fifth, CDP-diacylglycerol--glycerol-3-phosphate 3-phosphatidyltransferase synthesizes phosphatidylglycerophosphate (PGP). Sixth, phosphatidylglycerophosphatase and protein-tyrosine phosphatase dephosphorylates PGP to form phosphatidylglycerol (PG). Last, cardiolipin synthase catalyzes the synthesis of cardiolipin by transferring a phosphatidyl group from a second CDP-diacylglycerol to PG. It requires a divalent metal cation cofactor.

References:
PMID 16678169, PMID 21173190, PMID 22409430, PMID 18238778, PMID 24549054, PMID 7772607, PMID 14702039, PMID 17974005